sucrose degradation II (sucrose synthase) in an organism or community that the file does not name
Subsystem of filtered-Reactions.tbl (DriesClose/Validation-PaRMMoSaHN), a genome-scale metabolic model of an organism or community that the file does not name. It holds 9 reactions and 6 genes.

- Glucose-1-phosphate <=> D-glucose-6-phosphate in the cytosol. alpha-D-Glucose 1-phosphate 1,6-phosphomutase (EC 5.4.2.2, 2.7.5.1), encoded by OCPOBL_27330.
- D-glucose-6-phosphate <=> D-fructose-6-phosphate in the cytosol. D-glucose-6-phosphate aldose-ketose-isomerase (EC 5.3.1.9), encoded by OCPOBL_16605 or OCPOBL_20340.
- beta-D-Glucose 6-phosphate <=> D-fructose-6-phosphate in the cytosol. beta-D-Glucose 6-phosphate ketol-isomerase (EC 5.3.1.9), encoded by OCPOBL_16605 or OCPOBL_20340.
- D-glucose-6-phosphate <=> beta-D-Glucose 6-phosphate in the cytosol. alpha-D-Glucose 6-phosphate ketol-isomerase (EC 5.3.1.9), encoded by OCPOBL_16605 or OCPOBL_20340.
- Glucose-1-phosphate <=> beta-D-Glucose 6-phosphate in the cytosol. alpha-D-glucose 1,6-phosphomutase (EC 5.4.2.2, 2.7.5.1), encoded by OCPOBL_27330.
- Ribose 1-phosphate <=> ribose-5-phosphate in the cytosol. D-Ribose 1,5-phosphomutase (EC 5.4.2.7, 2.7.5.6), encoded by OCPOBL_01115 or OCPOBL_11070 or OCPOBL_15870 or OCPOBL_27330.
- alpha-D-Hexose 1-phosphate <=> alpha-D-Hexose 6-phosphate in the cytosol. alpha-D-Hexose 1-phosphate 1,6-phosphomutase (EC 5.4.2.2, 2.7.5.1), encoded by OCPOBL_27330.
- Ribose 1-phosphate <=> alpha-D-Ribose 5-phosphate in the cytosol. D-Ribose 1,5-phosphomutase (EC 5.4.2.7, 2.7.5.6), encoded by OCPOBL_01115 or OCPOBL_11070 or OCPOBL_15870 or OCPOBL_27330.
- 6-O-phosphonato-alpha-D-glucopyranose <=> 6-O-phosphonato-beta-D-fructofuranose in the cytosol. alpha-D-Glucose 6-phosphate ketol-isomerase (EC 5.3.1.9), encoded by OCPOBL_16605 or OCPOBL_20340.

Genes: OCPOBL_16605, OCPOBL_20340, OCPOBL_27330, OCPOBL_01115, OCPOBL_11070, OCPOBL_15870